One subsystem of C_aerofaciens (behzadk/ParaGEM), a genome-scale metabolic model of an organism or community that the file does not name: 3 reactions and 1 gene.
The model file names no subsystems; reactions are grouped by the subsystem or pathway that their identifiers have in BiGG, VMH, KEGG or MetaCyc, so a group may be only a fragment of its pathway.

1. Carbamate kinase, EC 2.7.2.2
   ATP + CO2 + Ammonium <-> ADP + Carbamoyl phosphate + 2 H+  (cytosol)
   Genes: EBA39643_1

2. Nitrate reductase (Menaquinol-8) (periplasm), EC 1.7.99.4
   Menaquinol 8 [cytosol] + Nitrate [periplasm] -> Menaquinone 8 [cytosol] + H2O [periplasm] + Nitrite [periplasm]

3. Nitrite Reductase (Menaquinole-8, periplasm)
   3 Menaquinol 8 [cytosol] + 2 H+ [periplasm] + Nitrite [periplasm] -> 3 Menaquinone 8 [cytosol] + 2 H2O [periplasm] + Ammonium [periplasm]

Subsystem: Nitrogen metabolism